Organism: Mus musculus
Category: Metabolic

Summary
A triglyceride (TG, triacylglycerol, TAG, or triacylglyceride) is an ester derived from glycerol and three fatty acids. Triglycerides are the main constituents of body fat in humans and other animals, as well as vegetable fat. They are also present in the blood to enable the bidirectional transference of adipose fat and blood glucose from the liver, and are a major component of human skin oils (Wikipedia). De novo biosynthesis of triglycerides is also known as the phosphatidic acid pathway, and it is mainly associated with the liver and adipose tissue. All membrane-localized enzymes are coloured dark green in the image. First, dihydroxyacetone phosphate (or glycerone phosphate) from glycolysis is used by the cytosolic enzyme glycerol-3-phosphate dehydrogenase [NAD(+)] to synthesize sn-glycerol 3-phosphate. Second, the mitochondrial outer membrane enzyme glycerol-3-phosphate acyltransferase esterifies an acyl-group to the sn-1 position of sn-glycerol 3-phosphate to form 1-acyl-sn-glycerol 3-phosphate (lysophosphatidic acid or LPA). The next three steps are localized to the endoplasmic reticulum membrane. The enzyme 1-acyl-sn-glycerol-3-phosphate acyltransferase converts LPA into phosphatidic acid (1,2-diacyl-sn-glycerol 3-phosphate) by esterifying an acyl-group to the sn-2 position of the glycerol backbone. Next, magnesium-dependent phosphatidate phosphatase catalyzes the conversion of phosphatidic acid into diacylglycerol. Last, the enzyme diacylglycerol O-acyltransferase synthesizes triacylglycerol from diacylglycerol and a fatty acyl-CoA.

Proteins
Diacylglycerol O-acyltransferase 1 (Dgat1, Q9Z2A7); Glycerol-3-phosphate acyltransferase 1, mitochondrial (Gpam, Q61586); Phosphatidate phosphatase LPIN1 (Lpin1, Q91ZP3); 1-acyl-sn-glycerol-3-phosphate acyltransferase beta (Agpat2, Q8K3K7); Glycerol-3-phosphate dehydrogenase [NAD(+)], cytoplasmic (Gpd1, P13707)

Metabolites
Coenzyme A; DG(15:0/18:0/0:0); Dihydroxyacetone phosphate; Eicosatetraenoyl-CoA; Glycerol 3-phosphate; Hydrogen Ion; LPA(15:0/0:0); NAD; NADH; PA(15:0/18:0); Pentadecanoyl-CoA; Phosphate; Stearoyl-CoA; TG(15:0/18:0/20:4(8Z,11Z,14Z,17Z)); Water

Steps
1. NADH + Dihydroxyacetone phosphate + Hydrogen Ion => NAD + Glycerol 3-phosphate; enzyme: Glycerol-3-phosphate dehydrogenase [NAD(+)], cytoplasmic (Gpd1)
2. Pentadecanoyl-CoA + Glycerol 3-phosphate => Coenzyme A + LPA(15:0/0:0); enzyme: Glycerol-3-phosphate acyltransferase 1, mitochondrial (Gpam)
3. Transport: LPA(15:0/0:0) [Mitochondrial Outer Membrane] => LPA(15:0/0:0) [Endoplasmic Reticulum Membrane]
4. Stearoyl-CoA + LPA(15:0/0:0) => Coenzyme A + PA(15:0/18:0); enzyme: 1-acyl-sn-glycerol-3-phosphate acyltransferase beta (Agpat2)
5. PA(15:0/18:0) + Water => DG(15:0/18:0/0:0) + Phosphate; enzyme: Phosphatidate phosphatase LPIN1 (Lpin1)
6. DG(15:0/18:0/0:0) + Eicosatetraenoyl-CoA => Coenzyme A + TG(15:0/18:0/20:4(8Z,11Z,14Z,17Z)); enzyme: Diacylglycerol O-acyltransferase 1 (Dgat1)

Linked pathways
Glycolysis via Dihydroxyacetone phosphate

Pathway: De Novo Triacylglycerol Biosynthesis TG(15:0/18:0/20:4(8Z,11Z,14Z,17Z)) (SMP0064835, PW065845)